reduced_model_S24 (LewisLabUCSD/iCHO3K): STARCH AND SUCROSE METABOLISM
Organism: an organism or community that the file does not name
5 reactions and 4 genes.

1. Maltodextrin glucosidase (maltotriose), lysosome, EC 3.2.1.20
   h2o + maltotriose c18h32o16 → d-glucose + maltose c12h22o11  (lysosome)
   Genes: Gaa

2. alpha-glucosidase, lysosomal, EC 3.2.1.20
   h2o + maltose c12h22o11 → 2 d-glucose  (lysosome)
   Genes: Gaa

3. Alpha-Amylase, EC 3.2.1.20, 3.2.1.74
   h2o + maltopentaose → d-glucose + maltotetraose  (extracellular space)
   Genes: LOC100766318 or LOC100767001

4. Alpha-Amylase
   h2o + maltotetraose → maltotriose c18h32o16 + d-glucose  (extracellular space)
   Genes: LOC100766318 or LOC100767001

5. UDPglucose 6-dehydrogenase, EC 1.1.1.22
   h2o + 2 NAD+ + udpglucose → 3 H+ + 2 NADH + udp-d-glucuronate  (cytosol)
   Genes: LOC100767827